Glutamate metabolism in Shigella flexneri 5 str 8401
Subsystem of AGORA2 Shigella flexneri 5 str 8401, a genome-scale metabolic model of Shigella flexneri 5 str 8401, version 2.01. It holds 9 reactions and 17 genes.

reaction | equation | compartment | EC | gene rule | PMID
glutamate racemase | D-Glutamate <-> L-glutamate | cytosol | 5.1.1.3 | 373384.11.2877.peg or 373384.11.4595.peg | -
4-aminobutyrate transaminase | 4-Aminobutanoate + 2-Oxoglutarate <-> L-glutamate + Succinic semialdehyde | cytosol | 2.6.1.19 | SFV_RS15790 or SFV_RS07340 | -
L-Alanine Transaminase | 2-Oxoglutarate + L-alanine <-> L-glutamate + Pyruvate | cytosol | 2.6.1.2 | 373384.11.2722.peg | -
Glutamine Synthetase | ATP + L-glutamate + Ammonium -> ADP + L-glutamine + H+ + phosphate | cytosol | 6.3.1.2 | 373384.11.4147_18.peg | -
glutaminase | L-glutamine + H2O -> L-glutamate + Ammonium | cytosol | 1.4.1.13, 1.4.7.1, 3.5.1.2, 3.5.1.38, 4.3.3.6, 6.3.4.2, 6.3.5.2, 6.3.5.4, 6.3.5.5 | 373384.11.1829.peg or 373384.11.517.peg | -
Glutamate Decarboxylase | L-glutamate + H+ -> 4-Aminobutanoate + CO2 | cytosol | 4.1.1.15 | SFV_RS09655 or SFV_RS13890 or SFV_RS24655 or SFV_RS21975 | -
glutamate dehydrogenase (NADP) | L-glutamate + H2O + NADP+ <-> 2-Oxoglutarate + H+ + NADPH + Ammonium | cytosol | 1.4.1.4 | 373384.11.1679_8.peg | -
L-Glutamate:NADP+ oxidoreductase (transaminating) | 2 L-glutamate + NADP+ <-> 2-Oxoglutarate + L-glutamine + H+ + NADPH | cytosol | 1.4.1.13 | SFV_RS17885 and SFV_RS17880 | -
glutamate synthase (NADH2) | 2-Oxoglutarate + L-glutamine + H+ + NADH -> 2 L-glutamate + NAD+ | cytosol | 1.4.1.13 | 373384.11.3708_1.peg or 373384.11.3709_2.peg | -

Genes: SFV_RS15790, SFV_RS07340, 373384.11.2722.peg, 373384.11.4147_18.peg, SFV_RS09655, SFV_RS13890, SFV_RS24655, SFV_RS21975, 373384.11.1679_8.peg, 373384.11.1829.peg, 373384.11.517.peg, SFV_RS17885, SFV_RS17880, 373384.11.2877.peg, 373384.11.4595.peg, 373384.11.3708_1.peg, 373384.11.3709_2.peg